Cardiolipin Biosynthesis CL(16:0/22:5(7Z,10Z,13Z,16Z,19Z)/18:0/20:4(5Z,8Z,11Z,14Z)) (SMP0208018)

Organism: Homo sapiens
Category: Metabolite Pathway / Metabolic

Description
Cardiolipin (CL) is an important component of the inner mitochondrial membrane where it constitutes about 20% of the total lipid composition. It is essential for the optimal function of numerous enzymes that are involved in mitochondrial energy metabolism (Wikipedia). Cardiolipin biosynthesis occurs mainly in the mitochondria, but there also exists an alternative synthesis route for CDP-diacylglycerol that takes place in the endoplasmic reticulum. This second route may supplement this pathway. All membrane-localized enzymes are coloured dark green in the image. First, dihydroxyacetone phosphate (or glycerone phosphate) from glycolysis is used by the cytosolic enzyme glycerol-3-phosphate dehydrogenase [NAD(+)] to synthesize sn-glycerol 3-phosphate. Second, the mitochondrial outer membrane enzyme glycerol-3-phosphate acyltransferase esterifies an acyl-group to the sn-1 position of sn-glycerol 3-phosphate to form 1-acyl-sn-glycerol 3-phosphate (lysophosphatidic acid or LPA). Third, the enzyme 1-acyl-sn-glycerol-3-phosphate acyltransferase converts LPA into phosphatidic acid (PA or 1,2-diacyl-sn-glycerol 3-phosphate) by esterifying an acyl-group to the sn-2 position of the glycerol backbone. PA is then transferred to the inner mitochondrial membrane to continue cardiolipin synthesis. Fourth, magnesium-dependent phosphatidate cytidylyltransferase catalyzes the conversion of PA into CDP-diacylglycerol. Fifth, CDP-diacylglycerol--glycerol-3-phosphate 3-phosphatidyltransferase synthesizes phosphatidylglycerophosphate (PGP). Sixth, phosphatidylglycerophosphatase and protein-tyrosine phosphatase dephosphorylates PGP to form phosphatidylglycerol (PG). Last, cardiolipin synthase catalyzes the synthesis of cardiolipin by transferring a phosphatidyl group from a second CDP-diacylglycerol to PG. It requires a divalent metal cation cofactor.

Reactions among these elements
1. Dihydroxyacetone phosphate + NADH => Glycerol 3-phosphate + NAD; catalysed by Glycerol-3-phosphate dehydrogenase [NAD(+)], cytoplasmic (GPD1)
2. LysoPA(16:0/0:0) + Clupanodonoyl-CoA => PA(16:0/22:5(7Z,10Z,13Z,16Z,19Z)) + Coenzyme A; catalysed by 1-Acyl-sn-glycerol-3-phosphate acyltransferase epsilon (AGPAT5)
3. Cytidine triphosphate + PA(16:0/22:5(7Z,10Z,13Z,16Z,19Z)) => Pyrophosphate + CDP-DG(16:0/22:5(7Z,10Z,13Z,16Z,19Z)); catalysed by Phosphatidate cytidylyltransferase 2 (CDS2)
4. CDP-DG(16:0/22:5(7Z,10Z,13Z,16Z,19Z)) + Glycerol 3-phosphate => PGP(16:0/22:5(7Z,10Z,13Z,16Z,19Z)) + Cytidine monophosphate; catalysed by CDP-diacylglycerol--glycerol-3-phosphate 3-phosphatidyltransferase, mitochondrial (PGS1)

Proteins
Glycerol-3-phosphate dehydrogenase [NAD(+)], cytoplasmic (GPD1, P21695); 1-Acyl-sn-glycerol-3-phosphate acyltransferase epsilon (AGPAT5, Q9NUQ2); Phosphatidate cytidylyltransferase 2 (CDS2, O95674); CDP-diacylglycerol--glycerol-3-phosphate 3-phosphatidyltransferase, mitochondrial (PGS1, Q32NB8); Phosphatidylglycerophosphatase and protein-tyrosine phosphatase 1 (PTPMT1, Q8WUK0); Cardiolipin synthase (CRLS1, Q9UJA2); Glycerol-3-phosphate acyltransferase

Genes in the diagram
GPAM

Metabolites
CDP-DG(16:0/22:5(7Z,10Z,13Z,16Z,19Z)); CDP-DG(18:0/20:4(5Z,8Z,11Z,14Z)); Clupanodonoyl-CoA; Coenzyme A; Cytidine monophosphate; Cytidine triphosphate; Dihydroxyacetone phosphate; Glycerol 3-phosphate; Hydrogen Ion; LysoPA(16:0/0:0); NAD; NADH; PA(16:0/22:5(7Z,10Z,13Z,16Z,19Z)); PG(16:0/16:0); PGP(16:0/22:5(7Z,10Z,13Z,16Z,19Z)); Phosphate; Pyrophosphate; Water

References
PMID 16678169, PMID 21173190, PMID 22409430, PMID 18238778, PMID 24549054, PMID 7772607, PMID 14702039, PMID 17974005